One subsystem of EMBL GEMs Parasutterella excrementihominis YIT 11859, a genome-scale metabolic model of Parasutterella excrementihominis YIT 11859: 23 reactions and 12 genes.
The model file names no subsystems; reactions are grouped by the subsystem or pathway that their identifiers have in BiGG, VMH, KEGG or MetaCyc, so a group may be only a fragment of its pathway.

1. Calcium / sodium antiporter (1:1)
   Calcium [cytosol] + Sodium [periplasm] <-> Sodium [cytosol] + Calcium [periplasm]

2. Chloride transport out via proton antiport (2:1) (periplasm)
   H+ [cytosol] + 2 Chloride [periplasm] -> 2 Chloride [cytosol] + H+ [periplasm]
   Genes: HMPREF9439_RS11555

3. Copper transport in via permease (no H+)
   Cu2+ [periplasm] -> Cu2+ [cytosol]
   Genes: HMPREF9439_RS00480

4. Iron (II) transport via ABC system (periplasm)
   ATP [cytosol] + H2O [cytosol] + Fe2+ [periplasm] -> ADP [cytosol] + Fe2+ [cytosol] + H+ [cytosol] + Phosphate [cytosol]
   Genes: WP_008811388.1

5. Iron (+2) transport in via permease (no H+)
   Fe2+ [periplasm] -> Fe2+ [cytosol]
   Genes: HMPREF9439_RS00480

6. Magnesium (Mg+2) ABC transporter (ubtake, periplasm), EC 3.6.3.2
   ATP [cytosol] + H2O [cytosol] + Magnesium [periplasm] -> ADP [cytosol] + H+ [cytosol] + Magnesium [cytosol] + Phosphate [cytosol]
   Genes: mgtE

7. Molybdate transport via ABC system (periplasm), EC 3.6.3.29
   ATP [cytosol] + H2O [cytosol] + Molybdate [periplasm] -> ADP [cytosol] + H+ [cytosol] + Molybdate [cytosol] + Phosphate [cytosol]

8. Sodium transport out via proton antiport (cytoplasm to periplasm)
   Sodium [cytosol] + H+ [periplasm] -> H+ [cytosol] + Sodium [periplasm]
   Genes: HMPREF9439_RS08230

9. Ammonia reversible transport (periplasm)
   Ammonium [periplasm] <-> Ammonium [cytosol]
   Genes: HMPREF9439_RS11140 (can also be spontaneous)

10. Nickle (Ni+2) transport out via proton antiport (periplasm)
   Nickel [cytosol] + H+ [periplasm] -> H+ [cytosol] + Nickel [periplasm]
   Genes: HMPREF9439_RS00505

11. Sulfate transport in via proton symport (periplasm to cytoplasm)
   H+ [periplasm] + Sulfate [periplasm] -> H+ [cytosol] + Sulfate [cytosol]
   Genes: HMPREF9439_RS11525

12. Cadmium (Cd+2) transport out via proton antiport (periplasm)
   Cadmium [cytosol] + H+ [periplasm] -> H+ [cytosol] + Cadmium [periplasm]
   Genes: HMPREF9439_RS00505

13. Cadmium (+2) transport in via permease (no H+)
   Cadmium [periplasm] -> Cadmium [cytosol]
   Genes: HMPREF9439_RS00480

14. Cobalt (Co+2) transport out via proton antiport (periplasm)
   Co2+ [cytosol] + H+ [periplasm] -> H+ [cytosol] + Co2+ [periplasm]
   Genes: HMPREF9439_RS00505

15. Cobalt transport in via permease (no H+)
   Co2+ [periplasm] -> Co2+ [cytosol]
   Genes: HMPREF9439_RS00480

16. Potassium transport in via proton symport (periplasm)
   H+ [periplasm] + Potassium [periplasm] -> H+ [cytosol] + Potassium [cytosol]
   Genes: trkA or (trkA and HMPREF9439_RS01680)

17. Potassium transport out via proton antiport (periplasm)
   Potassium [cytosol] + H+ [periplasm] -> H+ [cytosol] + Potassium [periplasm]
   Genes: HMPREF9439_RS05395 or HMPREF9439_RS08230

18. Manganese (Mn+2) transport out via proton antiport (periplasm)
   Mn2+ [cytosol] + H+ [periplasm] -> H+ [cytosol] + Mn2+ [periplasm]
   Genes: HMPREF9439_RS00505

19. Manganese transport in via permease (no H+)
   Mn2+ [periplasm] -> Mn2+ [cytosol]
   Genes: HMPREF9439_RS00480

20. Nitrite transport in via proton symport, reversible (periplasm)
   H+ [periplasm] + Nitrite [periplasm] <-> H+ [cytosol] + Nitrite [cytosol]
   Genes: HMPREF9439_RS05090

21. Nitrate transport in via nitrite antiport (periplasm)
   Nitrite [cytosol] + Nitrate [periplasm] -> Nitrate [cytosol] + Nitrite [periplasm]
   Genes: HMPREF9439_RS05090

22. Zinc (Zn+2) transport out via proton antiport (periplasm)
   Zinc [cytosol] + H+ [periplasm] -> H+ [cytosol] + Zinc [periplasm]
   Genes: HMPREF9439_RS00505

23. Zinc transport in via permease (no H+)
   Zinc [periplasm] -> Zinc [cytosol]
   Genes: HMPREF9439_RS00480

Genes: HMPREF9439_RS00505, HMPREF9439_RS00480, HMPREF9439_RS11555, WP_008811388.1, trkA, HMPREF9439_RS01680, HMPREF9439_RS05395, HMPREF9439_RS08230, mgtE, HMPREF9439_RS11140, HMPREF9439_RS05090, HMPREF9439_RS11525

Subsystem: Inorganic Ion Transport and Metabolism